allantoin degradation to ureidoglycolate II (ammonia producing) in an organism or community that the file does not name
Subsystem of L_lactis_NZ9000 (DriesClose/Validation-PaRMMoSaHN), a genome-scale metabolic model of an organism or community that the file does not name. It holds 3 reactions and 1 gene.

- H2O + Allantoin => Allantoate in the cytosol. Allantoin amidohydrolase (EC 3.5.2.5), encoded by KDHFCO_07845.
- H2O + (R)-Allantoin => Allantoate in the cytosol. Allantoin amidohydrolase (EC 3.5.2.5), encoded by KDHFCO_07845.
- H2O + (S)-(+)-allantoin => Allantoate in the cytosol. (S)(+)-Allantoin amidohydrolase (EC 3.5.2.5), encoded by KDHFCO_07845.